Exchange and demand reactions in an organism or community that the file does not name
Subsystem of CLasF17_M15 (abzuniga22/gem3), a genome-scale metabolic model of an organism or community that the file does not name. It holds 98 reactions.

Boundary reactions, _e, leaves the system: Citrate; CO2; Choline sulfate; 2-Dehydro-3-deoxy-D-gluconate; 2-Dehydro-D-gluconate; 3,4-Dihydroxybenzoate; 3,4-Dihydroxy-trans-cinnamate; 3-Oxoadipate; 4-Aminobutanoate; 4-Hydroxybenzoate; Trans 4 Hydroxycinnamate; Acetate; Cis-Aconitate; Benzoate; Catechol; Choline; Coniferol; L-Carnitine; Decanoate (n-C10:0); Dodecanoate (n-C12:0); Ethanesulfonate; Ferulate; D-Fructose; Fumarate; Gallic acid; D-Gluconate; D-Glyceraldehyde; Glycerol; Glycolate; Bicarbonate; Hexadecanoate (n-C16:0); Hexanoate (n-C6:0); Isocitrate; Isethionic acid; D-Lactate; L-Lactate; M-Xylene; L-Malate; Methanesulfonate; Nicotinate; Nickel; Nitrite; Octanoate (n-C8:0); P-methyltoluene; Phenylacetic acid; Pentanesulfonate; Putrescine; Quinate; D-Ribose; Spermidine; Succinate; Taurine; Toluene; Thiosulfate; Tetradecanoate (n-C14:0); Vanillin; Vanillate; Biotin; Inosine; (R)-Pantothenate; 4-Aminobenzoate; Riboflavin; Thiamin.

Boundary reactions, _e, both ways: 2-Oxoglutarate; L-Alanine; L-Arginine; L-Aspartate; Co2+; L-Cysteine; Fe2+; D-Glucose; L-Glutamate; Glycine; Glycine betaine; Hydrogen; H2O; H+; L-Histidine; L-Isoleucine; L-Leucine; L-Lysine; L-Methionine; Sodium; Ammonium; O2; Ornithine; L-Phenylalanine; Phosphate; L-Proline; L-Serine; Sulfate; L-Threonine; L-Tyrosine; L-Valine; L-Glutamine; L-Asparagine; L-Tryptophan; Urea.